Exchange and demand reactions in Bacteroides thetaiotaomicron VPI 5482
Subsystem of EMBL GEMs Bacteroides thetaiotaomicron VPI 5482, a genome-scale metabolic model of Bacteroides thetaiotaomicron VPI 5482. It holds 155 reactions.

Boundary reactions, extracellular space, both ways: (S)-Propane-1,2-diol; D-Glucose; H2O; 1,4-alpha-D-glucan; H+; 2-Phosphoglycolate; L-Leucine; 3'-AMP; 3'-cmp; 3'-GMP; 3-Methylbutanoic acid; L-alanine-D-glutamate-meso-2,6-diaminoheptanedioate; 4-Hydroxybenzoate; L-Alanine; Chloride; L-alanine-D-glutamate-meso-2,6-diaminoheptanedioate-D-alanine; L-Arabinose; Alpha-L-Arabinan (3 subunits); L Arabinitol; 4-Aminobutanoate; Acetaldehyde; Acetate; Choline; Phosphate; Adenosine; Inosine; Ammonium; Adenine; L-Malate; L-Asparagine; D-Alanine; L-Glutamine; L-Arginine; Allantoin; Cys-Gly; Maltose; Maltotriose; Starch n=1200 repeat units (300 repeat units amylose, 900 repeat units amylopectin, corresponds to potatoe starch); Amylose (n=300 repeat units, alpha-1,4-glc); N-Acetyl-D-glucosamine(anhydrous)N-Acetylmuramic acid; D Arabinose; Fe3+; Ornithine; L-Aspartate; Arsenite; Arsenate; Potassium; L-Proline; Methanol; Butyrate (n-C4:0); Calcium; Cellulose (n=6 repeating units); Choline sulfate; Citrate; L-Citrulline; Magnesium; Mn2+; Co2+; Zinc; Succinate; Formate; CO2; Cu2+; O2; L-Glutamate; Cytidine; Deoxyadenosine; Deoxyinosine; Decanoate (n-C10:0); Deoxycytidine; Deoxyguanosine; Dihydroxyacetone; D-Lactate; Deoxyribose; Deoxyuridine; Phosphoethanolamine KDO(2)-lipid (A); D-Galacturonate; Ethanolamine; Ethanol; H2; Fe2+; Enterochelin; Fe-enterobactin; L-Fucose; Fumarate; Sn-Glycero-3-phosphoethanolamine; Glycerophosphoglycerol; D-Galactose; Beta D-Galactose; Galactitol; Reduced glutathione; D-Glucuronate; Beta-1,3/1,4-glucan (Barley, n=6, Glc beta1->3,4 Glc); Beta-1,3/1,4-glucan (Barley, n=4, Glc beta1->3,4 Glc); Glycerol 3-phosphate; D-Glyceraldehyde; Glycine betaine; Glycolate; Glycogen (n=1500 repeat units) (glc alpha 1,4/6 glc); Glycerol; Guanosine; Oxidized glutathione; Hydrogen peroxide; Guanine; Hydrogen sulfide; 4-Hydroxyphenylacetate; Hypoxanthine; Indole 3 acetaldehyde; L-Isoleucine; Myo-Inositol; KDO(2)-lipid IV(A); Alpha L Arabinan; Lactose; L-alanine-D-glutamate; L-alanine-L-glutamate; Laminaribiose; Laminarin (n=30 repeat units, beta -1,3 glc); L-Lyxose; Mannotetraose; Undecaprenyl diphosphate; Methanesulfonate; Nitrous oxide; NMN; Nitrite; Nitrate; Nitric oxide; Uridine; Undecaprenyl diphosphate galactose-rhamnose-mannose-abequose-acetyl; Octanoate (n-C8:0); Phenylacetic acid; Propionate (n-C3:0); L-Prolinylglycine; Pullulan (n=1200 repeat units, alpha-1,4 and alph-1,6 bounds); Pyruvate; Sulfate; L-Valine; Raffinose; Spermidine; D-Ribose; L-Rhamnose; Salmochelin-S4-Fe-III; Salmochelin-S4; D-tartrate; Thymidine; Thymine; Toluene; Undecaprenyl phosphate; Uracil; Xanthine; Xanthosine.

Boundary reactions, extracellular space, both ways: Xylan (4 backbone units, 1 glcur side chain); Xylotriose; D-Xylose; Xylobiose.

Boundary reactions, cytosol, leaves the system: 4-Hydroxy-benzyl alcohol.